Glycerophospholipid metabolism in uncultured Lachnospira sp.
Subsystem of 446043.0 (lanl/friendlyNets), a genome-scale metabolic model of uncultured Lachnospira sp.. It holds 5 reactions and 4 genes.
The model file names no subsystems; reactions are grouped by the subsystem or pathway that their identifiers have in BiGG, VMH, KEGG or MetaCyc, so a group may be only a fragment of its pathway.

1. sn-Glycero-3-phosphocholine glycerophosphohydrolase (rxn00758_c0), EC 3.1.4.2, 3.1.4.46
   Glycerophosphocholine + H2O → Choline + H+ + Glycerol-3-phosphate  (cytosol)
   Genes: SCI97565.1 or SCI95824.1

2. sn-Glycerol-3-phosphate:NADP+ 2-oxidoreductase (rxn00612_c0), EC 1.1.1.94
   NADP + Glycerol-3-phosphate ⇌ Glycerone-phosphate + NADPH + H+  (cytosol)
   Genes: SCJ07822.1

3. sn-Glycerol-3-phosphate:NAD+ 2-oxidoreductase (rxn00611_c0), EC 1.1.1.8, 1.1.1.94
   NAD + Glycerol-3-phosphate ⇌ NADH + H+ + Glycerone-phosphate  (cytosol)
   Genes: SCJ07822.1

4. CTP:sn-glycerol-3-phosphate cytidylyltransferase (rxn00621_c0), EC 2.7.7.39
   CTP + Glycerol-3-phosphate → CDPglycerol + PPi  (cytosol)
   Genes: SCI82053.1

5. sn-Glycero-3-phosphoethanolamine glycerophosphohydrolase (rxn01073_c0), EC 3.1.4.2, 3.1.4.46
   H2O + Glycerophosphoethanolamine → Aminoethanol + H+ + Glycerol-3-phosphate  (cytosol)
   Genes: SCI97565.1 or SCI95824.1